AGORA2 Escherichia coli 95 1288: Folate metabolism
Organism: Escherichia coli 95 1288
29 reactions and 32 genes.

1. 4-amino-4-deoxychorismate synthase (ADCS), EC 2.6.1.85
   chorismate + L-glutamine → 4-amino-4-deoxychorismate + L-glutamate  (cytosol)
   Genes: 1005407.3.2106_22.peg or 1005407.3.3702_21.peg
   MetaNetX MNXR30623

2. 4-aminobenzoate synthase (ADCL), EC 4.1.3.38
   4-amino-4-deoxychorismate → 4-Aminobenzoate + H+ + Pyruvate  (cytosol)
   Genes: 1005407.3.1261.peg
   MetaNetX MNXR467

3. dihydropteroate synthase (DHPS), EC 2.5.1.15
   2-Amino-4-hydroxy-6-hydroxymethyl-7,8-dihydropteridine + 4-Aminobenzoate → Dihydropteroate + H2O  (cytosol)
   Genes: (WP_000764731.1 or BE14_RS06840) or WP_000445231.1
   MetaNetX MNXR1587

4. dihydrofolate synthase (DHFS), EC 6.3.2.12
   ATP + Dihydropteroate + L-glutamate → ADP + 7,8-Dihydrofolate + H+ + phosphate  (cytosol)
   Genes: 1005407.3.2728_11_19.peg
   MetaNetX MNXR32670

5. dihydrofolate reductase (DHFOR2), EC 1.5.1.3
   7,8-Dihydrofolate + NADP+ ⇌ Folate + NADPH  (cytosol)
   Genes: BE14_RS14755 or (BE14_RS23990 or WP_000624372.1)
   MetaNetX MNXR2269

6. Dihydrofolate Reductase (DHFR), EC 1.5.1.3
   7,8-Dihydrofolate + H+ + NADPH ⇌ NADP+ + 5,6,7,8-Tetrahydrofolate  (cytosol)
   Genes: 1005407.3.26_12.peg
   Rhea 15012; KEGG R00939; MetaNetX MNXR97401

7. 5-Formyltetrahydrofolate:L-glutamate N-formiminotransferase (5MTHFGLUNFT)
   5-formyltetrahydrofolate(2-) + L-glutamate ⇌ H+ + N-Formyl-L-glutamate + 5,6,7,8-Tetrahydrofolate  (cytosol)
   Genes: WP_000004459.1 or BE14_RS06370

8. TetrahydrofolateL-glutamate gamma-ligase (ADP-forming) (FPGS_tm), EC 6.3.2.17
   ATP + L-glutamate + 5,6,7,8-Tetrahydrofolate → ADP + H+ + phosphate + Tetrahydrofolyl-[Glu](2)  (cytosol)
   Genes: 1005407.3.2728_11_19.peg
   MetaNetX MNXR82872

9. Glutamate formiminotransferase (EC 2.1.2.5) @ Glutamate formyltransferase (GLUFORT)
   5-Formiminotetrahydrofolate + L-glutamate ⇌ N-Formimidoyl-L-glutamate + H+ + 5,6,7,8-Tetrahydrofolate  (cytosol)
   Genes: WP_000004459.1 or BE14_RS06370
   MetaNetX MNXR32839

10. Glycine Cleavage System (GLYCL), EC 2.1.2.10
   Glycine + NAD+ + 5,6,7,8-Tetrahydrofolate → CO2 + 5,10-Methylenetetrahydrofolate + NADH + Ammonium  (cytosol)
   Genes: BE14_RS10050 or WP_001028610.1
   MetaNetX MNXR83036

11. methylenetetrahydrofolate reductase NADPH2 (METFR), EC 1.5.1.20
   5-Methyltetrahydrofolate + NADP+ ⇌ 2 H+ + 5,10-Methylenetetrahydrofolate + NADPH  (cytosol)
   Genes: BE14_RS03000 or WP_001008791.1
   MetaNetX MNXR3645

12. Methylenetetrahydrofolate Dehydrogenase (NADP) (MTHFD), EC 1.5.1.5
   5,10-Methylenetetrahydrofolate + NADP+ ⇌ 5,10-Methenyltetrahydrofolate + NADPH  (cytosol)
   Genes: BE14_RS21425 and BE14_RS21425
   Rhea 22815; KEGG R01220; MetaNetX MNXR101749

13. aminomethyltransferase (FOMETR)
   5-formyltetrahydrofolate(2-) + H+ ⇌ H2O + 5,10-Methenyltetrahydrofolate  (cytosol)
   Genes: BE14_RS10050 or WP_001028610.1
   MetaNetX MNXR2272

14. Methenyltetrahydrofolate Cyclohydrolase (MTHFC), EC 3.5.4.9
   H2O + 5,10-Methenyltetrahydrofolate ⇌ 10-Formyltetrahydrofolate + H+  (cytosol)
   Genes: BE14_RS21425 and BE14_RS21425
   Rhea 23703; KEGG R01655; MetaNetX MNXR101748

15. Folylpolyglutamate Synthetase (10Fthf) (FPGS7), EC 6.3.2.17
   10-Formyltetrahydrofolate + ATP + 4 L-glutamate → 10-formyltetrahydrofolate-[Glu](5) + ADP + 3 H2O + H+ + phosphate  (cytosol)
   Genes: BE14_RS10865 and BE14_RS10865
   MetaNetX MNXR81305

16. formyltetrahydrofolate deformylase (FTHFD), EC 3.5.1.10
   10-Formyltetrahydrofolate + H2O → Formate + H+ + 5,6,7,8-Tetrahydrofolate  (cytosol)
   Genes: WP_000555853.1 or BE14_RS16950
   MetaNetX MNXR2317

17. rxn03005 (THFHL)
   N2-Formyl-N1-(5-phospho-D-ribosyl)glycinamide + 2 H+ + 5,6,7,8-Tetrahydrofolate ⇌ N1-(5-Phospho-D-ribosyl)glycinamide + H2O + 5,10-Methenyltetrahydrofolate  (cytosol)
   Genes: BE14_RS10050 or WP_001028610.1

18. dihydropteroate synthase (FOLD3), EC 2.5.1.15
   2-Amino-4-hydroxy-6-hydroxymethyl-7,8-dihydropteridine diphosphate + 4-Aminobenzoate → Dihydropteroate + Diphosphate  (cytosol)
   Genes: 1005407.3.3582.peg
   MetaNetX MNXR69004

19. alkaline phosphatase (Dihydroneopterin) (AKP1), EC 3.1.3.1
   7,8-dihydroneopterin 3-triphosphate(4-) + 3 H2O → Dihydroneopterin + 2 H+ + 3 phosphate  (cytosol)
   Genes: WP_001301493.1 or BE14_RS22210
   MetaNetX MNXR603

20. dihydroneopterin aldolase (DHNPA), EC 4.1.2.25
   Dihydroneopterin → 2-Amino-4-hydroxy-6-hydroxymethyl-7,8-dihydropteridine + glycolaldehyde  (cytosol)
   Genes: 1005407.3.3460_7.peg
   MetaNetX MNXR1567

21. 2-amino-4-hydroxy-6-hydroxymethyldihydropteridine diphosphokinase (HPPK), EC 2.7.6.3
   2-Amino-4-hydroxy-6-hydroxymethyl-7,8-dihydropteridine + ATP → 2-Amino-4-hydroxy-6-hydroxymethyl-7,8-dihydropteridine diphosphate + AMP + H+  (cytosol)
   Genes: 1005407.3.120.peg
   MetaNetX MNXR55638

22. Meso-diaminopimelate D-dehydrogenase (DAPMDH), EC 1.4.1.16
   meso-2,6-Diaminoheptanedioate + H2O + NADP+ ⇌ H+ + L-2-Amino-6-oxopimelate + NADPH + Ammonium  (cytosol)
   Genes: 1005407.3.3234.peg
   MetaNetX MNXR93769

23. Dihydroneopterin triphosphate pyrophosphatase (DNTPPA), EC 3.6.1.-
   7,8-dihydroneopterin 3-triphosphate(4-) + H2O → Dihydroneopterin monophosphate + H+ + Diphosphate  (cytosol)
   MetaNetX MNXR1717

24. Dihydroneopterin monophosphate dephosphorylase (DNMPPA), EC 3.6.1.-
   Dihydroneopterin monophosphate + H2O → Dihydroneopterin + phosphate  (cytosol)
   MetaNetX MNXR1716

25. 5-Formethyltetrahydrofolate Cyclo-Ligase (FTHFCL), EC 6.3.3.2
   5-formyltetrahydrofolate(2-) + ATP → ADP + 5,10-Methenyltetrahydrofolate + phosphate  (cytosol)
   Genes: BE14_RS08145 or WP_000192748.1
   Rhea 10491; KEGG R02301; MetaNetX MNXR99668

26. GTP 7, 8-8, 9-Dihydrolase (r0120), EC 3.5.4.16
   GTP + H2O → Formamidopyrimidine nucleoside triphosphate  (cytosol)
   Genes: BE14_RS11615 or (WP_001065705.1 or BE14_RS04410)
   MetaNetX MNXR2834

27. Formamidopyrimidine Nucleoside Triphosphate 7, 8-8, 9-Dihydrolase (r0775), EC 3.5.4.16
   Formamidopyrimidine nucleoside triphosphate + H2O → 2,5-Diaminopyrimidine nucleoside triphosphate + Formate + H+  (cytosol)
   Genes: BE14_RS11615 or (WP_001065705.1 or BE14_RS04410)
   MetaNetX MNXR85297

28. GTP 7, 8-8, 9-Dihydrolase (r0777), EC 3.5.4.16
   2,5-Diaminopyrimidine nucleoside triphosphate → 2,5-Diamino-6-(5-triphosphoryl-3,4-trihydroxy-2-oxopentyl)- amino-4-oxopyrimidine  (cytosol)
   Genes: BE14_RS11615 or (WP_001065705.1 or BE14_RS04410)
   MetaNetX MNXR74388

29. 2-Amino-4-Hydroxy-6- (Erythro-1, 2, 3-Trihydroxypropyl) Dihydropteridine Triphosphate 7, 8-8, 9-Dihydrolase (r0708), EC 3.5.4.16
   7,8-dihydroneopterin 3-triphosphate(4-) + H2O → 2,5-Diamino-6-(5-triphosphoryl-3,4-trihydroxy-2-oxopentyl)- amino-4-oxopyrimidine  (cytosol)
   Genes: BE14_RS11615 or (WP_001065705.1 or BE14_RS04410)
   MetaNetX MNXR74304